Acidobacteriota (hariszaf/metabolic_toy_model): Cysteine and methionine metabolism
Organism: an organism or community that the file does not name
19 reactions and 18 genes.
The model file names no subsystems; reactions are grouped by the subsystem or pathway that their identifiers have in BiGG, VMH, KEGG or MetaCyc, so a group may be only a fragment of its pathway.

1. O3-acetyl-L-serine:hydrogen-sulfide 2-amino-2-carboxyethyltransferase (rxn00649_c0), EC 2.5.1.47, 2.5.1.65
   H2S + O-Acetyl-L-serine → Acetate + L-Cysteine  (cytosol)
   Genes: ENSB:g_y8_DKTb25E_aL or ENSB:d9iN87DkM_7SbB_

2. O-Acetyl-L-homoserine succinate-lyase (adding cysteine) (rxn02302_c0), EC 2.5.1.48
   L-Cysteine + O-Acetyl-L-homoserine ⇌ Acetate + H+ + Cystathionine  (cytosol)
   Genes: ENSB:vTpFPsch0yvIu8t

3. O3-Acetyl-L-serine acetate-lyase (adding hydrogen sulfide) (rxn02246_c0), EC 2.5.1.47, 2.5.1.48
   H2S2O3 + O-Acetyl-L-serine ⇌ Acetate + H+ + S-sulfocysteine  (cytosol)
   Genes: ENSB:d9iN87DkM_7SbB_

4. RXN-721 (rxn28338_c0)
   L-Cysteine + O-Acetyl-L-homoserine ⇌ Acetate + H+ + (2R)-2-azaniumyl-4-{[(2R)-2-azaniumyl-2-carboxylatoethyl]sulfanyl}butanoate  (cytosol)
   Genes: ENSB:vTpFPsch0yvIu8t

5. O-Succinyl-L-homoserine succinate-lyase (adding cysteine) (rxn15395_c0), EC 2.5.1.48, 4.2.99.9
   L-Cysteine + O-Succinyl-L-homoserine ⇌ Succinate + H+ + (2R)-2-azaniumyl-4-{[(2R)-2-azaniumyl-2-carboxylatoethyl]sulfanyl}butanoate  (cytosol)
   Genes: ENSB:vTpFPsch0yvIu8t or ENSB:aVnyl-qkofHkXHW

6. L-Cysteine:2-oxoglutarate aminotransferase (rxn00647_c0), EC 2.6.1.1, 2.6.1.3
   2-Oxoglutarate + L-Cysteine ⇌ L-Glutamate + Mercaptopyruvate  (cytosol)
   Genes: ENSB:KbvbBrWiG_lt0Fb or ENSB:NVAf8CMEwRPRTve or ENSB:bKOhnpOD76o5jjl

7. S-methyl-5'-thioadenosine:phosphate S-methyl-5-thio-alpha-D-ribosyl-transferase (rxn01022_c0), EC 2.4.2.28
   Phosphate + 5-Methylthioadenosine ⇌ Adenine + methylthioribose-1-phosphate  (cytosol)
   Genes: ENSB:frFb-9Z6sIXsLI4

8. 5-Methylthio-5-deoxy-D-ribose-1-phosphate ketol-isomerase (rxn03057_c0), EC 5.3.1.23
   methylthioribose-1-phosphate ⇌ methylthioribulose-1-phosphate  (cytosol)
   Genes: ENSB:zC2YNU0RcRAqcIn

9. O4-succinyl-L-homoserine:hydrogen sulfide S-(3-amino-3-carboxypropyl)transferase (rxn05957_c0), EC 2.5.1.-, 2.5.1.48
   H2S + O-Succinyl-L-homoserine → Succinate + Homocysteine  (cytosol)
   Genes: ENSB:vTpFPsch0yvIu8t or ENSB:aVnyl-qkofHkXHW

10. S-Adenosyl-L-methionine:L-homocysteine S-methyltransferase (rxn00452_c0), EC 2.1.1.10
   S-Adenosyl-L-methionine + Homocysteine → S-Adenosyl-homocysteine + L-Methionine + H+  (cytosol)
   Genes: ENSB:DGAKB3TfvUE3OAG

11. S-Adenosyl-L-homocysteine hydrolase (rxn00141_c0), EC 3.3.1.1
   H2O + S-Adenosyl-homocysteine ⇌ Homocysteine + Adenosine  (cytosol)
   Genes: ENSB:qVccCr0A8xzMQnf

12. 5-Methyltetrahydropteroyltri-L-glutamate:L-homocysteine S-methyltransferase (rxn03052_c0), EC 2.1.1.14
   Homocysteine + 5-Methyltetrahydropteroyltri-L-glutamate ⇌ L-Methionine + Tetrahydropteroyltri-L-glutamate  (cytosol)
   Genes: ENSB:mgTU6M4SuIYEqzB

13. ATP:L-methionine S-adenosyltransferase (rxn00126_c0), EC 2.5.1.6
   H2O + ATP + L-Methionine → Phosphate + PPi + S-Adenosyl-L-methionine + H+  (cytosol)
   Genes: ENSB:CmEn0Xg5t6xqzlm

14. L-methionine:oxidized-thioredoxin S-oxidoreductase (rxn06077_c0), EC 1.8.4.13, 1.8.4.14
   H2O + L-Methionine + trdox ⇌ L-Methionine S-oxide + trdrd  (cytosol)
   Genes: ENSB:iOa1aKdG8FZCWAz

15. O-acetyl-L-homoserine acetate-lyase (L-homocysteine forming) (rxn06078_c0)
   H2S2O3 + O-Acetyl-L-homoserine + trdrd → Acetate + H+ + Sulfite + Homocysteine + trdox  (cytosol)
   Genes: ENSB:aVnyl-qkofHkXHW

16. 5-Methyltetrahydrofolate:L-homocysteine S-methyltransferase (rxn00693_c0), EC 2.1.1.13
   Homocysteine + 5-Methyltetrahydrofolate ⇌ L-Methionine + Tetrahydrofolate  (cytosol)
   Genes: ENSB:ZId_O74jPhKLz_B

17. O-Succinyl-L-homoserine succinate-lyase (deaminating; 2-oxobutanoate-forming) (rxn00740_c0), EC 2.5.1.48, 4.3.1.-
   H2O + O-Succinyl-L-homoserine → NH3 + Succinate + H+ + 2-Oxobutyrate  (cytosol)
   Genes: ENSB:vTpFPsch0yvIu8t

18. Acetyl-CoA:L-homoserine O-acetyltransferase (rxn01303_c0), EC 2.3.1.31
   Acetyl-CoA + L-Homoserine → CoA + O-Acetyl-L-homoserine  (cytosol)
   Genes: ENSB:c_dEegfzWRFk_u9 or ENSB:SK1AYiNfPGGNhqX or ENSB:F7Cw7hfsotgTcOP

19. O-acetyl-L-homoserine:hydrogen sulfide S-(3-amino-3-carboxypropyl)transferase (rxn00952_c0), EC 2.5.1.49, 4.2.99.10
   H2S + O-Acetyl-L-homoserine → Acetate + Homocysteine  (cytosol)
   Genes: ENSB:aVnyl-qkofHkXHW